The Consensus Genome-Scale Metabolic Model of Yeast (hongzhonglu/digital_cell_course): Glycosylphosphatidylinositol (gpi)-anchor biosynthesis
Organism: Saccharomyces cerevisiae S288C
4 reactions and 5 genes.

1. GPI-anchor assembly, step 2, EC 3.5.1.89
   6-(N-acetyl-alpha-D-glucosaminyl)-1-phosphatidyl-1D-myo-inositol + H2O <=> 6-(alpha-D-glucosaminyl)-1-phosphatidyl-1D-myo-inositol + acetate + H+  (endoplasmic reticulum)
   Genes: GPI12
   Evidence: PMID 10085243
   Note: alternative MetaNetX ID MNXR95258 (PR #220) | KEGG ID curated (PR #220)

2. acylation of GPI inositol at 2 position, GPI-anchor assembly, step 3, EC 2.3.-.-
   6-(alpha-D-glucosaminyl)-1-phosphatidyl-1D-myo-inositol + palmitoyl-CoA <=> 6-(alpha-D-glucosaminyl)-O-acyl-1-phosphatidyl-1D-myo-inositol + CoA  (endoplasmic reticulum)
   Genes: GWT1
   Evidence: PMID 12714589

3. GPI-anchor assembly, step 7, EC 2.4.1.-
   6-O-{2-O-[(2-aminoethyl)phosphoryl]-alpha-D-mannosyl-(1->4)-alpha-D-glucosaminyl}-O-acyl-1-phosphatidyl-1D-myo-inositol + dolichyl D-mannosyl phosphate <=> 6-O-{alpha-D-mannosyl-(1->6)-2-O-[(2-aminoethyl)phosphoryl]-alpha-D-mannosyl-(1->4)-alpha-D-glucosaminyl}-O-acyl-1-phosphatidyl-1D-myo-inositol + dolichyl phosphate  (endoplasmic reticulum)
   Genes: GPI18
   Evidence: PMID 15623507

4. GPI-anchor assembly, step 9, EC 2.-.-.-
   6-O-{alpha-D-mannosyl-(1->2)-alpha-D-mannosyl-(1->6)-2-O-[(2-aminoethyl)phosphoryl]-alpha-D-mannosyl-(1->4)-alpha-D-glucosaminyl}-O-acyl-1-phosphatidyl-1D-myo-inositol + phosphatidylethanolamine backbone <=> 6-[6-(2-aminoethylphosphoryl)-alpha-mannosyl-(1->6)-2-(2-aminoethylphosphoryl)-alpha-mannosyl-(1->6)-alpha-2-(2-aminoethylphosphoryl)mannosyl-(1->4)-alpha-glucosaminyl]-O-acyl-1-phosphatidyl-1D-myo-inositol + diglyceride backbone  (endoplasmic reticulum)
   Genes: GPI11 or GPI13
   Evidence: PMID 10793139